One subsystem of Path2Models BMID000000142406, a genome-scale metabolic model of Escherichia coli (strain ATCC 33849 / DSM 4235 / NCIB 12045 / K12 / DH1): 4 reactions and 2 genes.
The model assigns no subsystems; reactions are grouped by the KEGG pathway of their KEGG reaction, so a group may be only a fragment of its pathway. Arrows are two-way because the pipeline did not curate directions.

- 4-hydroxycinnamyl alcohol <=> p-hydroxyphenyl lignin in the intracellular. Donor:hydrogen-peroxide oxidoreductase (EC 1.11.1.21, 1.11.1.7), encoded by EcDH1_4043. KEGG R04007.
- coniferol <=> guaiacyl lignin in the intracellular. Donor:hydrogen-peroxide oxidoreductase (EC 1.11.1.21, 1.11.1.7), encoded by EcDH1_4043. KEGG R02596.
- sinapyl alcohol <=> syringal lignin in the intracellular. Donor:hydrogen-peroxide oxidoreductase (EC 1.11.1.21, 1.11.1.7), encoded by EcDH1_4043. KEGG R03919.
- H2O + cis-beta-D-glucosyl-2-hydroxycinnamate <=> cis-2-coumarate + D-glucopyranose in the intracellular. beta-D-Glucosyl-2-coumarinate glucohydrolase (EC 3.2.1.21), encoded by EcDH1_1525. KEGG R04998.

Genes: EcDH1_4043, EcDH1_1525

Subsystem: Phenylpropanoid biosynthesis